Cardiolipin Biosynthesis CL(18:0/18:3(6Z,9Z,12Z)/18:3(6Z,9Z,12Z)/20:0) (SMP0084623, PW085641)

Organism: Caenorhabditis elegans
Category: Metabolic

Description
Cardiolipin (CL) is an important component of the inner mitochondrial membrane where it constitutes about 20% of the total lipid composition. It is essential for the optimal function of numerous enzymes that are involved in mitochondrial energy metabolism (Wikipedia). Cardiolipin biosynthesis occurs mainly in the mitochondria, but there also exists an alternative synthesis route for CDP-diacylglycerol that takes place in the endoplasmic reticulum. This second route may supplement this pathway. All membrane-localized enzymes are coloured dark green in the image. First, dihydroxyacetone phosphate (or glycerone phosphate) from glycolysis is used by the cytosolic enzyme glycerol-3-phosphate dehydrogenase [NAD(+)] to synthesize sn-glycerol 3-phosphate. Second, the mitochondrial outer membrane enzyme glycerol-3-phosphate acyltransferase esterifies an acyl-group to the sn-1 position of sn-glycerol 3-phosphate to form 1-acyl-sn-glycerol 3-phosphate (lysophosphatidic acid or LPA). Third, the enzyme 1-acyl-sn-glycerol-3-phosphate acyltransferase converts LPA into phosphatidic acid (PA or 1,2-diacyl-sn-glycerol 3-phosphate) by esterifying an acyl-group to the sn-2 position of the glycerol backbone. PA is then transferred to the inner mitochondrial membrane to continue cardiolipin synthesis. Fourth, magnesium-dependent phosphatidate cytidylyltransferase catalyzes the conversion of PA into CDP-diacylglycerol. Fifth, CDP-diacylglycerol--glycerol-3-phosphate 3-phosphatidyltransferase synthesizes phosphatidylglycerophosphate (PGP). Sixth, phosphatidylglycerophosphatase and protein-tyrosine phosphatase dephosphorylates PGP to form phosphatidylglycerol (PG). Last, cardiolipin synthase catalyzes the synthesis of cardiolipin by transferring a phosphatidyl group from a second CDP-diacylglycerol to PG.

Reactions
1. NADH + Dihydroxyacetone phosphate + Hydrogen Ion => NAD + Glycerol 3-phosphate; catalysed by Glycerol-3-phosphate dehydrogenase [NAD(+)], cytoplasmic (gpdh-2)
2. Stearoyl-CoA + Glycerol 3-phosphate => Coenzyme A + LPA(18:0/0:0); catalysed by Probable glycerol-3-phosphate acyltransferase, mitochondrial (acl-6)
3. LPA(18:0/0:0) + gamma-Linolenoyl-CoA => Coenzyme A + PA(18:0/18:3(6Z,9Z,12Z)); catalysed by Putative 1-acyl-sn-glycerol-3-phosphate acyltransferase acl-1 (acl-1)
4. Transport: PA(18:0/18:3(6Z,9Z,12Z)) [Mitochondrial Outer Membrane] => PA(18:0/18:3(6Z,9Z,12Z)) [Mitochondrial Inner Membrane]
5. PA(18:0/18:3(6Z,9Z,12Z)) + Cytidine triphosphate => CDP-DG(18:0/18:3(6Z,9Z,12Z)) + Pyrophosphate; catalysed by Phosphatidate cytidylyltransferase (cdgs-1); EC 2.7.7.41
6. CDP-DG(18:0/18:3(6Z,9Z,12Z)) + Glycerol 3-phosphate => Cytidine monophosphate + PGP(18:0/18:3(6Z,9Z,12Z)); catalysed by CDP-diacylglycerol--glycerol-3-phosphate 3-phosphatidyltransferase (pgs-1); EC 2.7.8.5
7. Water + PGP(18:0/18:3(6Z,9Z,12Z)) => Phosphate + PG(18:0/18:3(6Z,9Z,12Z)); catalysed by Uncharacterized protein (F13D11.3)
8. CDP-DG(18:3(6Z,9Z,12Z)/20:0) + PG(18:0/18:3(6Z,9Z,12Z)) => Cytidine monophosphate + CL(18:0/18:3(6Z,9Z,12Z)/18:3(6Z,9Z,12Z)/20:0); catalysed by Probable cardiolipin synthase (CMP-forming) (crls-1)

Linked pathways
Glycolysis via Dihydroxyacetone phosphate

Proteins
Probable glycerol-3-phosphate dehydrogenase 2 (gpdh-2, P34517); Probable cardiolipin synthase (CMP-forming) (crls-1, O01916); Uncharacterized protein (F13D11.3, Q19388); CDP-diacylglycerol--glycerol-3-phosphate 3-phosphatidyltransferase (pgs-1, Q9BL79); Phosphatidate cytidylyltransferase (cdgs-1, P53439); Putative 1-acyl-sn-glycerol-3-phosphate acyltransferase acl-1 (acl-1, Q93841); Probable glycerol-3-phosphate acyltransferase, mitochondrial (acl-6, Q22949)

Metabolites
CDP-DG(18:0/18:3(6Z,9Z,12Z)); CDP-DG(18:3(6Z,9Z,12Z)/20:0); CL(18:0/18:3(6Z,9Z,12Z)/18:3(6Z,9Z,12Z)/20:0); Coenzyme A; Cytidine monophosphate; Cytidine triphosphate; Dihydroxyacetone phosphate; Glycerol 3-phosphate; Hydrogen Ion; LPA(18:0/0:0); NAD; NADH; PA(18:0/18:3(6Z,9Z,12Z)); PG(18:0/18:3(6Z,9Z,12Z)); PGP(18:0/18:3(6Z,9Z,12Z)); Phosphate; Pyrophosphate; Stearoyl-CoA; Water; gamma-Linolenoyl-CoA